AGORA2 Escherichia coli 8 2524: Flavonoid, isoflavonoid, and polyphenol metabolism
Organism: Escherichia coli 8 2524
24 reactions and 21 genes.

1. S-Adenosyl-L-methionine:zymosterol C-methyltransferase
   S-Adenosyl-L-methionine + zymosterol ⇌ S-Adenosyl-L-homocysteine + Fecosterol + H+  (cytosol)
   Genes: WP_000816232.1 or BC58_RS08990

2. S-Adenosyl-L-methionine: Cycloartenol Methyltransferase
   S-Adenosyl-L-methionine + Cycloartenol ⇌ 24-Methylenecycloartanol + S-Adenosyl-L-homocysteine + H+  (cytosol)
   Genes: WP_000816232.1 or BC58_RS08990

3. S-Adenosyl-L-methionine:cytochrome-c-L-lysine N6-methyltransferase
   Protein N6,N6-dimethyl-L-lysine + S-Adenosyl-L-methionine ⇌ Protein N6,N6,N6-trimethyl-L-lysine + S-Adenosyl-L-homocysteine  (cytosol)
   Genes: BC58_RS11950

4. S-Adenosyl-L-methionine:calmodulin-L-lysine N6-methyltransferase
   S-Adenosyl-L-methionine + Calmodulin L-lysine ⇌ S-Adenosyl-L-homocysteine + Calmodulin N6-methyl-L-lysine + H+  (cytosol)
   Genes: BC58_RS11950

5. S-adenosyl-L-methionine:16-methoxy-2,3-dihydro-3-hydroxytabersonine N-methyltransferase
   16-Methoxy-2,3-dihydro-3-hydroxytabersonine + S-Adenosyl-L-methionine ⇌ S-Adenosyl-L-homocysteine + Deacetoxyvindoline + H+  (cytosol)
   Genes: BC58_RS24850 or WP_000805473.1

6. S-Adenosyl-L-methionine:5,7,4-trihydroxyflavone 4-O-methyltransferase
   S-Adenosyl-L-methionine + Apigenin ⇌ Acacetin + S-Adenosyl-L-homocysteine + H+  (cytosol)
   Genes: WP_000098902.1 or BC58_RS15565

7. hydroxycinnamoyl-CoA:anthocyanidin 3,5-diglucoside 5-O-glucoside-6-O-hydroxycinnamoyltransferase
   Caffeoyl-CoA + Pelargonidin 3,5-di-beta-D-glucoside ⇌ CoA + H+ + Pelargonidin 3-glucoside 5-caffeoylglucoside  (cytosol)
   Genes: BC58_RS04185

8. hydroxycinnamoyl-CoA:anthocyanidin 3,5-diglucoside 5-O-glucoside-6-O-hydroxycinnamoyltransferase
   Caffeoyl-CoA + Delphinidin 3,5-diglucoside ⇌ CoA + Delphinidin 3-glucoside 5-caffoyl-glucoside + H+  (cytosol)
   Genes: BC58_RS04185

9. hydroxycinnamoyl-CoA:anthocyanidin 3,5-diglucoside 5-O-glucoside-6-O-hydroxycinnamoyltransferase
   4-coumaroyl-CoA(4-) + Pelargonidin 3,5-di-beta-D-glucoside ⇌ Pelargonidin 3-O-beta-D-glucoside 5-O-(6-coumaroyl-beta-D-glucoside) + CoA  (cytosol)
   Genes: BC58_RS04185

10. hydroxycinnamoyl-CoA:anthocyanidin 3,5-diglucoside 5-O-glucoside-6-O-hydroxycinnamoyltransferase
   4-coumaroyl-CoA(4-) + Delphinidin 3,5-diglucoside ⇌ Delphinidin 3-O-beta-D-glucoside 5-O-(6-coumaroyl-beta-D-glucoside) + CoA  (cytosol)
   Genes: BC58_RS04185

11. hydroxycinnamoyl-CoA:anthocyanidin 3,5-diglucoside 5-O-glucoside-6-O-hydroxycinnamoyltransferase
   Caffeoyl-CoA + Cyanin ⇌ Cyanidin 3-glucoside 5-caffeoylglucoside + CoA + H+  (cytosol)
   Genes: BC58_RS04185

12. hydroxycinnamoyl-CoA:anthocyanidin 3,5-diglucoside 5-O-glucoside-6-O-hydroxycinnamoyltransferase
   4-coumaroyl-CoA(4-) + Cyanin ⇌ Cyanidin 3-O-beta-D-glucoside 5-O-(6-coumaroyl-beta-D-glucoside) + CoA  (cytosol)
   Genes: BC58_RS04185

13. Kievitone-hydrate hydro-lyase
   Kievitone hydrate ⇌ H2O + Kievitone  (cytosol)
   Genes: BC58_RS17265

14. 4-Methylumbelliferyl-acetate acylhydrolase
   4-Methylumbelliferyl acetate + H2O ⇌ Acetate + H+ + Hymecromone  (cytosol)
   Genes: BC58_RS22955 or WP_000801803.1

15. Malonyl-CoA:anthranilate N-malonyltransferase
   anthranilate + Malonyl-CoA ⇌ CoA + N-Malonylanthranilate  (cytosol)
   Genes: BC58_RS24700 or WP_001186649.1

16. (R)-mandelate:NAD+ 2-oxidoreductase
   NAD+ + (R)-Mandelate ⇌ Benzoylformate + H+ + NADH  (cytosol)
   Genes: WP_000799956.1 or BC58_RS06125

17. Orsellinate carboxy-lyase
   H+ + Orsellinate ⇌ CO2 + Orcinol  (cytosol)
   Genes: WP_000863205.1

18. quercetin:oxygen 2,3-oxidoreductase (decyclizing)
   O2 + Quercetin ⇌ 2-Protocatechoylphloroglucinolcarboxylate + carbon monoxide  (cytosol)
   Genes: WP_000639806.1

19. (R)-(+)-Citronellal:NAD+ Oxidoreductase
   H2O + NAD+ + (R)-(+)-Citronellal ⇌ Citronellate + 2 H+ + NADH  (cytosol)
   Genes: BC58_RS06125 or WP_000799956.1

20. (S)-(-)-Citronellal:NAD+ Oxidoreductase
   H2O + NAD+ + (S)-3,7-Dimethyloct-6-enal ⇌ Citronellate + 2 H+ + NADH  (cytosol)
   Genes: WP_000799956.1 or BC58_RS06125

21. thiomorpholine-3-carboxylate:NADP+ 5,6-oxidoreductase
   NADP+ + Thiomorpholine 3-carboxylate ⇌ 3,4-Dehydrothiomorpholine-3-carboxylate + H+ + NADPH  (cytosol)
   Genes: WP_001028088.1 or BC58_RS20555

22. thiomorpholine-3-carboxylate:NAD+ 5,6-oxidoreductase
   NAD+ + Thiomorpholine 3-carboxylate ⇌ 3,4-Dehydrothiomorpholine-3-carboxylate + H+ + NADH  (cytosol)
   Genes: WP_001028088.1 or BC58_RS20555

23. violaxanthin-neoxanthin isomerase (epoxide-opening)
   Violaxanthin ⇌ Neoxanthin  (cytosol)
   Genes: BC58_RS21695 or BC58_RS00960

24. violaxanthin-neoxanthin isomerase (epoxide-opening)
   9-cis-Neoxanthin ⇌ 9-cis-Violaxanthin  (cytosol)
   Genes: BC58_RS00960 or BC58_RS21695

Genes: WP_000816232.1, BC58_RS08990, BC58_RS11950, BC58_RS04185, BC58_RS17265, BC58_RS22955, WP_000801803.1, BC58_RS24700, WP_001186649.1, BC58_RS24850, WP_000805473.1, WP_000799956.1, BC58_RS06125, WP_000863205.1, WP_000639806.1, WP_000098902.1, BC58_RS15565, WP_001028088.1, BC58_RS20555, BC58_RS21695, BC58_RS00960